One subsystem of AGORA2 Streptococcus agalactiae GB00018, a genome-scale metabolic model of Streptococcus agalactiae GB00018, version 2.01: 4 reactions and 9 genes.

1. CDP-3,6-dideoxy-D-glucose 2-epimerase
   CDP-3,6-dideoxy-D-glucose <-> CDP-3,6-dideoxy-D-mannose  (cytosol)
   Genes: SAG0304_RS116690 or WP_000717643.1

2. Glucose-1-Phosphate Thymidylyltransferase, EC 2.7.7.24
   dTTP + D-Glucose 1-phosphate + H+ -> dTDP-glucose(2-) + Diphosphate  (cytosol)
   Genes: SAG0304_RS0110030 or WP_000676115.1

3. DTDPglucose 4, 6-Dehydratase, EC 4.2.1.46
   dTDP-glucose(2-) -> dTDP-4-dehydro-6-deoxy-alpha-D-glucose(2-) + H2O  (cytosol)
   Genes: SAG0304_RS115830 or SAG0304_RS118715 or WP_000277598.1

4. ATP:D-ribose-5-phosphate 1-phosphotransferase
   ATP + alpha-D-Ribose 5-phosphate <-> ADP + H+ + D-Ribose 1,5-bisphosphate  (cytosol)
   Genes: SAG0304_RS110455 or QOR44_RS05390

Subsystem: Nucleotide sugar metabolism